m9-EX_glc_e7.44-imipenem_60minContext_Model (extrevaro/e-merlin): Butanoate metabolism
Organism: Pseudomonas putida KT2440
3 reactions and 3 genes.
The model file names no subsystems; reactions are grouped by the subsystem or pathway that their identifiers have in BiGG, VMH, KEGG or MetaCyc, so a group may be only a fragment of its pathway.

1. HCO3 equilibration reaction, EC 4.2.1.1
   CO2 + H2O <-> H+ + Bicarbonate  (cytosol)
   Genes: PP_0100

2. 3-HYDROXYBUTYRATE-DEHYDROGENASE-RXN, EC 1.1.1.30
   (R)-3-Hydroxybutanoate + NAD+ <-> Acetoacetate + H+ + NADH  (cytosol)
   Genes: PP_3073

3. R R  butanediol dehydrogenase, EC 1.1.1.4
   R R 2 3 Butanediol C4H10O2 + NAD+ <-> R Acetoin C4H8O2 + H+ + NADH  (cytosol)
   Genes: PP_0552

Genes: PP_0100, PP_3073, PP_0552